Pathway: Nucleotide excision repair - Escherichia coli O7:K1 CE10
KEGG pathway eoc03420
Organism: Escherichia coli O7:K1 CE10 (Prokaryotes > Bacteria > Enterobacteria > Escherichia)
Genes are placed on KEGG's reference pathway by orthology. The organism may not use every step.
Class: Genetic Information Processing > Replication and repair

Genes
mfd (CE10_1195): transcription-repair coupling factor [K03723; EC 5.6.2.4]
uvrA (CE10_4772): ATPase and DNA damage recognition protein of nucleotide excision repair excinuclease UvrABC [K03701]
uvrB (CE10_0799): excinulease of nucleotide excision repair, DNA damage recognition component [K03702]
uvrC (CE10_2198): excinuclease UvrABC, endonuclease subunit [K03703]
uvrD (CE10_4461): DNA-dependent ATPase I and helicase II [K03657; EC 5.6.2.4]
polA (CE10_4523): fused DNA polymerase I 5'-3' polymerase/3'-5' exonuclease/5'-3' exonuclease [K02335; EC 2.7.7.7]
ligA (CE10_2794): DNA ligase, NAD(+)-dependent [K01972; EC 6.5.1.2]
ligB (CE10_4205): DNA ligase, NAD(+)-dependent [K01972; EC 6.5.1.2]
